Exchange/demand reaction in Escherichia coli BL21DE3
Subsystem of AGORA2 Escherichia coli BL21DE3, a genome-scale metabolic model of Escherichia coli BL21DE3, version 2.01. It holds 586 reactions and 112 genes.

1. Demand for ATP, Cytosolic
   ATP + H2O → ADP + H+ + phosphate  (cytosol)
   MetaNetX MNXR892

2. DNA replication
   → DNA replication  (cytosol)
   Genes: B21_RS18720 and (WP_000059111.1 or B21_RS18725) and unknown gene and B21_RS12015 and B21_RS15100 and unknown genes and B21_RS15045 and (WP_000157061.1 or B21_RS18400 or B21_RS20690) and B21_RS20025 and unknown genes and B21_RS03080 and B21_RS05835 and unknown gene and B21_RS06665 and B21_RS02205 and B21_RS00945 and B21_RS19295 and (WP_001281254.1 or B21_RS11190) and (B21_RS18710 or WP_000072067.1) and unknown gene and (B21_RS15290 or WP_000918827.1)

3. Protein biosynthesis
   → Protein biosynthesis  (cytosol)
   Genes: B21_RS13295 and B21_RS08860 and B21_RS15285 and B21_RS17830 and B21_RS10600 and B21_RS16090 and B21_RS02475 and B21_RS08835 and (B21_RS01345 or B21_RS20030) and B21_RS16455 and unknown gene and B21_RS16655 and unknown gene and B21_RS20285 and B21_RS16430 and B21_RS16510 and B21_RS16460 and B21_RS08435 and B21_RS16085 and B21_RS18730 and B21_RS04960 and B21_RS08845 and B21_RS16525 and (B21_RS14235 or B21_RS21065) and B21_RS16490 and B21_RS16440 and B21_RS15785 and B21_RS16505 and B21_RS09715 and B21_RS00145 and unknown gene and B21_RS00130 and B21_RS16515 and B21_RS20280 and B21_RS18260 and B21_RS21425 and B21_RS03090 and B21_RS20290 and B21_RS15890 and B21_RS05785 and B21_RS16485 and B21_RS16885 and B21_RS08850 and (B21_RS16385 or WP_000004473.1) and B21_RS16555 and B21_RS16520 and B21_RS13005 and B21_RS16465 and B21_RS00870 and B21_RS09665 and B21_RS16550 and B21_RS16540 and B21_RS16435 and B21_RS12505 and B21_RS16495 and B21_RS15885 and unknown gene and B21_RS08830 and B21_RS21435 and B21_RS16500 and B21_RS16420 and B21_RS04770 and B21_RS11970 and B21_RS21715 and B21_RS13020 and B21_RS16660 and B21_RS21440 and B21_RS16545 and B21_RS16480 and B21_RS16530 and (B21_RS16445 or B21_RS01340) and B21_RS17825 and B21_RS00965 and B21_RS16475 and B21_RS16535 and B21_RS18255 and B21_RS16470

4. RNA transcription
   → RNA transcription  (cytosol)
   Genes: (B21_RS15805 or WP_001031057.1) and B21_RS20300 and unknown gene and B21_RS20295 and unknown gene and B21_RS16425 and (B21_RS15295 or WP_000437375.1) and B21_RS13010 and B21_RS11660 and unknown gene and B21_RS15240 and B21_RS12800 and (B21_RS18735 or WP_000239730.1)

Boundary reactions, cytosol, leaves the system: 4-Hydroxy-benzyl alcohol; 5-deoxyribose; 5-Methylthio-D-ribose; S-Adenosyl-4-methylthio-2-oxobutanoate; glycolaldehyde; Hydroquinone; Sodium; Biotin; 5-Deoxyadenosine; glycine betaine; KDO(2)-lipid IV(A) with laurate; [ThiS protein].

Boundary reactions, cytosol, both ways: 4,5-dihydroxy-2,3-pentanedione; Produced biomass; 5,6-Dimethylbenzimidazole; Sulfur; Thiocarboxy-[ThiS protein].

Boundary reactions, extracellular space, both ways: 1,5-Diaminopentane; 1-hydroxy S-ibuprofen; 1-hydroxy S-ibuprofen-glucuronide; 1-OH-midazolam-glucuronide; 1-OH-midazolam; 2-Dehydro-3-deoxy-D-gluconate; 2-Demethylmenaquinone 8; 2-hydroxy-atorvastatin-acid / ortho-hydroxy-atorvastatin acid; 2-hydroxy-atorvastatin-acyl-glucuronide; 2-hydroxy-atorvastatin-lactone / ortho-hydroxy-atorvastatin lactone; 2-hydroxy-atorvastatin-lactone-glucuronide; 2-hydroxy-S-ibuprofen; 2-hydroxy S-ibuprofen-glucuronide; 2-Hydroxyphenylacetate; 2-Oxobutanoate; 2-Hydroxycarbamazepine; 2-Hydroxy Carbamazepine Glucuronide; 2-Hydroxymetronidazole; 2-Hydroxymetronidazole Glucuronide; (3,4-dihydroxyphenyl)acetate; L-dopa; 3-hydroxy S-ibuprofen; 3-hydroxy S-ibuprofen-glucuronide; 3-Hydroxyphenylacetate; 3-methoxy-acetaminophen; 3-Hydroxycarbamazepine; 3-Hydroxy Carbamazepine Glucuronide; 3-Hydroxydesloratadine; 3-Hydroxydesloratadine Glucuronide; 3-Hydroxy N-Desethylamiodarone (3-Hydroxy_MDEA) (M8); 3-Hydroxy N-Desethylamiodarone Glucuronide (3-Hydroxy_MDEA_Glc) (M15); 3-Hydroxymorphinan; 3-Hydroxymorphinan O-Glucuronide; 4-Aminobutanoate; 4-Aminobenzoate; 4-Dehydroxytempol; 4-Dehydroxytempol 1-O-Glucuronide; 4-OH-midazolam-glucuronide; (4-hydroxyphenyl)acetaldehyde; 4-Hydroxydiclofenac; 4-Hydroxydiclofenac Glucuronide; 4-Hydroxybenzyl Ketoprofen; 4-Hydroxybenzyl Ketoprofen Glucuronide; 4-Hydroxy Levamisole (M1); 4-Hydroxy Levamisole Glucuronide; 4-Hydroxymethamphetamine; 4-Hydroxymethamphetamine Glucuronide; 4-Hydroxypropanolol; 4-Hydroxypropranolol Glucuronide; 4-Hydroxytriazolam; 4-Hydroxy Triazolam Glucuronide; 4-Hydroxyvoriconazole; 4-Hydroxyvoriconazole Glucuronide; 4-OH-midazolam; 5-Aminosalicylic Acid (Mesalamine); 5-Fluorouracil; 5-Methylthioadenosine; 5-Methyltetrahydrofolate; 5-Hydroxy-Sulfapyridine; 5-Hydroxy-Sulfapyridine-O-Glucuronide; 5-hydroxy-fluvastatin; 5-hydroxy-fluvastatin-glucuronide; 6-beta-OH-gliclazide; 6-beta-OH-gliclazide-glucuronide; 6-hydroxy-fluvastatin; 6-hydroxy-fluvastatin-glucuronide; 7-Aminoclonazepam; 7-beta-OH-gliclazide; 7-beta-OH-gliclazide-glucuronide; 7-Dehydrochenodeoxycholate; 3alpha,12alpha-Dihydroxy-7-oxo-5beta-cholanate; 7-hydroxy-Efavirenz; 7-hydroxy-Efavirenz Glucuronide; 8,14-Dihydroxyefavirenz; 8,14-Dihydroxyefavirenz Glucuronide; 8-hydroxy-Efavirenz; 8-hydroxy-Efavirenz Glucuronide; chenodeoxycholate; L-cysteate(1-); N-Hydroxylated Phenacetin; N-Hydroxylated Phenacetin Glucuronide; R-6-Hydroxywarfarin; R-6-Hydroxywarfarin Glucuronate; R-7-Hydroxywarfarin; R-7-Hydroxy Warfarin Glucuronate; R-8-Hydroxywarfarin; R-8-Hydroxywarfarin Glucuronate; S-4-Hydroxywarfarin; S-4-Hydroxywarfarin Glucuronate; S-6-Hydroxywarfarin; S-6-Hydroxywarfarin Glucuronate; Acetate; N-Acetyl-5-Aminosalicylic Acid; Acetyl 4-Aminobenzoylglycine; Acetyl 4-Aminobenzoylglycine Glucuronide; Acetoacetate; Acetaldehyde; N-acetyl-D-glucosamine; N-Acetylisoniazid; acetaminophen/ paracetamol; Acetaminophen Glucuronide; Acetaminophen glucuronide; Adenosine; Adenosylcobalamin; 2-Oxoglutarate; D-alanine; L-alanine; L-alanyl-L-aspartate; L-alanyl-L-glutamine; L-alanyl-L-glutamate; L-alanylglycine; L-alanyl-L-histidine; L-alanyl-L-leucine; L-alanyl-L-threonine; Allantoin; 4-Hydroxyalprazolam; 4-Hydroxyalprazolam Glucuronide; Alpha-Hydroxyalprazolam; Alpha-Hydroxyalprazolam Glucuronide; Desmethylalfentanil (AM14); Desmethylalfentanil Glucuronide (AM14 Glucuronide); AM1c (cyclosporine); AM1c-glucuronide (cyclosporine); N-(4-Hydroxyphenyl)Propanamide (AM5); N-(4-Hydroxyphenyl)Propanamide Glucuronide (AM5 Glucuronide); Desmethylnoralfentanil (AM6); Desmethylnoralfentanil Glucuronide (AM6 Glucuronide); Amiodarone; Carboxylamiodarone (M12); Carboxylamiodarone Glucuronide (M19); Amiodarone Glucuronide (M16); 4-Aminobenzoylglycine; 4-Aminobenzoylglycine Glucuronide; Oxidation Product Of M3 M6; Amantadine M6 Glucuronide; 7-Amino Nitrozepam; L-arabinose; Arbutin; L-arginine; L-asparagine; arsenite; arsenate; L-aspartate; atorvastatin-acid; atorvastatin-acyl-glucuronide / G2; atorvastatin-ether-glucuronide -G1; atorvastatin-lactone; atorvastatin-lactone-ether-glucuronide / G3; (Bis-(P-Hydroxyphenyl)-Pyridyl-2-Methane; Bis-(P-Hydroxy-Phenyl)-Pyridyl-2-Methane Glucuronide.

Boundary reactions, extracellular space, both ways: BILR 355; BILR M10; BILR M12; BILR M14; BILR M15; BILR M16; BILR M7; Bosentan; Bosentan Glucuronide; Biotin; Butyrate; butanesulfonate; benzoate; Benzoic Acid Glucuronide; Benzamide; calcium(2+); S-carboxy ibuprofen; S-carboxy ibuprofen glucuronide; Cob(I)alamin; Cob(II)alamin; Carbamazepine; Carbamazepine Glucuronide; Cadmium; CD6168; CD6168 Glucuronide; L-cysteinylglycine; Chloramphenicol; Chloramphenicol 3-Glucuronide; Choline; Cholate; Citrate; Chloride; Celecoxib; Carboxycelecoxib; Carboxycelecoxib Glucuronide; Celecoxib Glucuronide; Clopidogrel Carboxylic Acid; Clopidogrel Acyl-Beta-D-Glucuronide; Carbon dioxide; Co2+; L-Carnitine; cerivastatin-M1; cerivastatin-M23; cytosine; Cu2+; cerivastatin-M1-glucuronide; cerivastatin-M23-glucuronide; Cyanate; Cytidine; Clonazepam; Deaminated Amiodarone (M5); Deaminated Amiodarone Glucuronide (M14); 2-deoxyadenosine; Diclofenac; Diclofenac Acyl Glucuronide; deoxycholic acid; Deoxycytidine; Di-N-Desethylamiodarone (DDEA); Di-N-Desethylamiodarone Glucuronide Conjugate (DDEA_Glc); Desmethylastemizole; Desmethylastemozole Glucuronide; Gemcitabine; 2,2-Difluorodeoxyuridine; glycochenodeoxycholate; Deoxyguanosine; 2,3-dihydroxicinnamic acid; 3-(2,3-Dihydroxyphenyl)propanoate; Digoxin; Digoxin 16-Glucuronide; Deoxyinosine; Deleobuvir; Deleobuvir Glucuronide; Dimethylamine; Dimethyl sulfide; Dimethyl sulfoxide; 5-O-Desmethyl Donepezil; 6-O-Desmethyldonepezil; Donepezil Metabolite M11; Donepezil Metabolite M12; Donepezil Metabolite M13; Donepezil Metabolite M14; Donepezil Metabolite M9; Etravarine Dihydroxylated (M4, M5, M6); Etravarine Dihydroxylated Glucuronide; Dihydroxyvoriconazole; Dihydroxyvoriconazole Glucuronide; Dopamine; 2-deoxy-D-ribose; Deoxyuridine; Dextrorphan; Dextrorphan O-Glucuronide; Efavirenz; Efavirenz Glucuronide; Eltrombopag; Eltrombopag Glucuronide (M2); Eltrombopag M3 (Glucuronide Conjugate); Eltrombopag M4 (Glucuronide Conjugate); Estradiol c; 17beta-estradiol 3-glucosiduronic acid; Estriol c; 16-Glucuronide-estriol; Estrone cytosol; estrone 3-glucosiduronic acid; Ethanolamine; ethanesulfonate; Ethanol; Ezetimibe; Ezetimibe Glucuronide; formaldehyde; 5-Fluorocytosine; Fe2+; Fe3+; Ferrichrome; Folate; Formate; D-Fructose; D-Fructuronate; L-Fucose 1-phosphate; Fumarate; fluvastatin; fluvstatin-glucuronide; des-isopropyl-dihydro-fluvastatin-tetranor; des-isopropyl-dihydro-fluvastatin-tetranor-glucuronide; D-Glucose 6-phosphate; D-Galactose; D-Galactarate; D-Galactonate; galactitol; D-Galacturonate; D-Glucosamine; gamma-butyrobetaine; glycocholate; glucuronide-conjugate of 3-methoxy-acetaminophen; D-glucose; D-gluconate; D-glucarate(2-); D-glucuronate; L-glutamine; Galantamine; Galantamine Glucuronide; L-glutamate; Glycine; Glycyl-L-asparagine; Glycyl-L-aspartate; glycine betaine; Glycerol; Glycerol 3-phosphate; glycolate; Gly-Cys; Glycyl-L-glutamine.

Boundary reactions, extracellular space, both ways: Glycyl-L-glutamate; Glycylleucine; Glycyl-L-methionine; Glycylphenylalanine; Glycylproline; Glycyl-L-tyrosine; Gemfibrozil; Gemfibrozil 1-O-Beta-Glucuronide; Gemfibrozil M1 (4-Ring Hydroxylated Metabolite); Gemfibrozil M2 (Benzyl Alcohol Metabolite); Gemfibrozil M3 (Benzoic Acid Metabolite); M3 Glucuronide; M2 Glucuronide; M1 Glucuronide; Guanosine; glucuronide-thiomethyl-acetaminophen conjugate; proton; Hydrogen; Water; Hydrogen sulfide; Hexadecanoate (n-C16:0); hexanesulfonate; Hg2+; L-histidine; Hesperetin; Hesperetin 3,7-Diglucuronide; Hesperetin 3-O-Glucuronide (Aglycone Of Hesperidin); Hesperetin 3-O-Sulfate; Hesperetin 3-O-Glucuronide 7-Sulfate; Hesperetin 7-O-Glucuronide (Aglycone Of Hesperidin); Hesperetin 7-O-Sulfate; Hesperetin 7-O-Glucuronide 3-Sulfate; Hypoxanthine; ibuprofen-S; ibuprofen acyl glucuronide; L-Idonate; L-isoleucine; Indomethacin; Indomethacin Glucuronide; indole-3-acetate; Indole; Inosine; Indinavir; Indanyl Glucuronide M1; Isethionic acid; Isoniazid; Isosorbide 5-Mononitrate; Isosorbide 5-Mononitrate 2-Beta-D-Glucuronide; potassium; Ketoprofen (2-(3-Benzoylphenyl)Propionic Acid); Ketoprofen Glucuronide; D-lactate; L-lactate; Lactulose; Lactose; L-leucine; Losartan-E3174/ losartan-M6; Losartan; Losartan-N1-glucuronide; Losartan-M4 (glucuronide derivative); Losartan-N2-glucuronide / Losartan-M7; L-lysine; L-malate; Maltose; Maltohexaose; maltotriose; D-Mannose; D-Mannose 6-phosphate; mannotriose (beta-1,4); Midazolam; Midazolam Glucuronide; Midazolam-Glucuronide; Melibiose; methanol; D-Methionine; L-methionine; L-methionyl-L-alanine; L-methionine-R-sulfoxide; L-Methionine Sulfoxide; magnesium; Misonidazole; Misonidazole Glucuronide; Mn2+; D-Mannitol; 3-(n-Morpholino)Propanesulfonic Acid; Menaquinone 7; Menaquinone 8; Morphine; Morphine 3-Glucuronide; Morphine 6-Glucuronide; methanesulfonate; Metronidazole; Metronidazole Beta-D-Glucuronide; Sodium; Nicotinate; Nicotinamide; Nitrosochloramphenicol; Ammonium; NMN; Nitrite; Nitrate; Nisoldipine (M5); Nisoldipine (M5) Glucuronide; Norverapamil; Norverapamil Glucuronide; Nitrazepam, Benzalin, Neozepam; O2; octadecanoate (n-C18:0); O-Desmethylepigalantamine; O-Desmethylepigalantamine Glucuronide; O-Desmethylgalantamine; O-Desmethylgalantamine Glucuronide; Etravarine Monohydroxylated (M1, M2, M3); Etravarine Monohydroxylated Glucuronide (M7); P-Hydroxyphenobarbital; Phenobarbital O-Glucuronide; Ornithine; oxalate(2-); phenylacetate; Lead; p-Cresol; L-phenylalanine; Protoheme; p-hydroxyphenylpropionic acid; 3-(3-Hydroxyphenyl)Propionate Glucuronide; Phenacetin Glucuronide; hydrogenphosphate; Pimelate; (R)-Pantothenate; Propionate; Diphosphate; Phenylpropanoate; L-proline; Probenecid; Probenecid Acyl Beta-D-Glucuronide; Prontosil; Prontosil Glucuronide; Propranolol; Propranolol Glucuronide; Paroxetine Mi; Paroxetine Mii; Paroxetine Mii Glucuronide; Paroxetine Mi Glucuronide; Putrescine; pitavastatin; pitavastatin-glucuronide; pravastatin; pravastatin glucuronide; Pyridoxamine; Pyridoxal.

Boundary reactions, extracellular space, both ways: Pyridoxine; R406; Lactam N-Glucuronide Of R406; R529; Glucuronide R529; R788 (Fostamatinib); Regorafenib; regorafenib-N-ß-glucuronide; Repaglinide; Repaglinide Acyl-Beta-D-Glucuronide; D-ribose; Riboflavin; L-Rhamnose; SKF 104557 (N-Despropyl Ropinirole); SKF 104557 Carbamyl Glucuronide; SKF 96990; SKF 96990 Glucuronide; Hydroxy Ropinirole; SKF 89124 Glucuronide; rosuvastatin; rosuvastatin-glucuronide; Salicin; Sb-611855 (Intermediate Of M3); Sb_Y (Intermediate Of M4); D-glucitol; SCH 488128; SCH 57871; SCH 57871 Glucuronide; selenate; selenite; D-serine; L-serine; Nw 1689 (N-Dealkylated Safinamide); Nw 1689 Acyl Glucuronide; Sulfathiazole; Sulfathiazole Glucuronide; Siroheme; simvastatin-acyl-glucuronide; 2-Sulfamoylacetylphenol; 2-Sulfamoylacetylphenol Glucuronide; simvastatin dihydroxy acid form; SN-38; SN38 glucuronide; sulfate; Spermidine; Sulfinpyrazone; Sulfinpyrazone Glucuronide; Sulfinpyrazone Sulfone; Sulfinpyrazone Sulfone Glucuronide; Sitagliptin; Sitagliptin M3 (Ether Glucuronide Conjugate Of A Hydroxylated Derivative); Sitagliptin M4 (N-Carbomyl Glucuronide Conjugate); Stachyose; Succinate; Sucrose; sulfoacetate; D-Tagaturonate; N-(2-Methyl-3-Chlorophenyl)-Anthranilic Acid; Taurine; taurocholate; taurochenodeoxycholate; Taurodeoxycholic acid; Troglitazone; Troglitazone Glucuronide; 5,6,7,8-Tetrahydrofolate; Thiamin; L-threonine; thiomethyl-sulphoxide-conjugate-acetaminophen; Thymidine; Tolfenamic Acid; Tolfenamic Acid 1A; Tolfenamic Acid 1B; Tolfenamic Acid 1X; Tolfenamic Acid 2; Tolfenamic Acid 2A; Tolfenamic Acid 3; Tolfenamic Acid 4; N-(2-Hydroxymethyl-3-Chlorophenyl)-Anthranilic Acid; N-(2-Hydroxymethyl-3-Chloro-4-Hydroxyphenyl)-Anthranilic Acid; N-(2-Formyl-3-Chlorophenyl) Anthranilic Acid; N-(2-Methyl-3- Chloro-4-Hydroxyphenyl)-Anthranilic Acid; Tolfenamic Acid M4A; N-(2-Methyl-3-Chloro-5-Hydroxyphenyl)-Anthranilic Acid; Tolfenamic Acid M5A; Tolfenamic Acid M5B; N-(2-Carboxy-3-Chlorophenyl)-Anthranilic Acid; N-(2-Methyl-3-Chloro-4-Metoxyphenyl)-Anthranilic Acid; Telmisartan; Telmisartan Glucuronide; trimethylamine; thiomethyl-conjugate-acetaminophen; Trimethylamine N-oxide; Tolcapone; Tolcapone N-Acetyl Amino Metabolite; Tolcapone N-Acetyl Amino Glucuronide; Tolcapone Amine Derivative; Tolcapone Amine Glucuronide; Tolcapone 3-Beta-D-Glucuronide; Tempol 1-O-Glucuronide And 4-O-Glucoside; Tempol 4-O-Glucoside; Tempol 4-O-Glucuronide; Tempol Hydroxylamine; Trehalose; L-tryptophan; thiomethyl-sulphoxide-acetaminophen-glucuronide; thiosulfate(2-); tetradecanoate (n-C14:0); L-tyrosine; uracil; Urea; Uridine; L-valine; Xanthine; aldehydo-D-xylose; Zinc.

Genes: B21_RS18720, WP_000059111.1, B21_RS18725, B21_RS12015, B21_RS15100, B21_RS15045, WP_000157061.1, B21_RS18400, B21_RS20690, B21_RS20025, B21_RS03080, B21_RS05835, B21_RS06665, B21_RS02205, B21_RS00945, B21_RS19295, WP_001281254.1, B21_RS11190, B21_RS18710, WP_000072067.1, B21_RS15290, WP_000918827.1, B21_RS13295, B21_RS08860, B21_RS15285, B21_RS17830, B21_RS10600, B21_RS16090, B21_RS02475, B21_RS08835, B21_RS01345, B21_RS20030, B21_RS16455, B21_RS16655, B21_RS20285, B21_RS16430, B21_RS16510, B21_RS16460, B21_RS08435, B21_RS16085, B21_RS18730, B21_RS04960, B21_RS08845, B21_RS16525, B21_RS14235, B21_RS21065, B21_RS16490, B21_RS16440, B21_RS15785, B21_RS16505, B21_RS09715, B21_RS00145, B21_RS00130, B21_RS16515, B21_RS20280, B21_RS18260, B21_RS21425, B21_RS03090, B21_RS20290, B21_RS15890, B21_RS05785, B21_RS16485, B21_RS16885, B21_RS08850, B21_RS16385, WP_000004473.1, B21_RS16555, B21_RS16520, B21_RS13005, B21_RS16465, B21_RS00870, B21_RS09665, B21_RS16550, B21_RS16540, B21_RS16435, B21_RS12505, B21_RS16495, B21_RS15885, B21_RS08830, B21_RS21435, B21_RS16500, B21_RS16420, B21_RS04770, B21_RS11970, B21_RS21715, B21_RS13020, B21_RS16660, B21_RS21440, B21_RS16545, B21_RS16480, B21_RS16530, B21_RS16445, B21_RS01340, B21_RS17825, B21_RS00965, B21_RS16475, B21_RS16535, B21_RS18255, B21_RS16470, B21_RS15805, WP_001031057.1, B21_RS20300, B21_RS20295, B21_RS16425, B21_RS15295, WP_000437375.1, B21_RS13010, B21_RS11660, B21_RS15240, B21_RS12800, B21_RS18735, WP_000239730.1